Path2Models BMID000000140364: Peptidoglycan biosynthesis
Organism: Actinobacillus succinogenes (strain ATCC 55618 / 130Z)
13 reactions and 18 genes.
The model assigns no subsystems; reactions are grouped by the KEGG pathway of their KEGG reaction, so a group may be only a fragment of its pathway. Arrows are two-way because the pipeline did not curate directions.

reaction | equation | compartment | EC | gene rule | PMID
MNXR5251_i: UDP-N-acetylmuramoyl-L-alanyl-D-glutamyl-meso-2,6-diaminoheptanedioate:D-alanyl-D-alanine ligase(ADP-forming) | H(+) + UDP-N-acetylmuramoyl-L-alanyl-D-glutamyl-6-carboxy-L-lysyl-D-alanyl-D-alanine + ADP + phosphate <-> UDP-N-acetylmuramoyl-L-alanyl-D-gamma-glutamyl-meso-2,6-diaminoheptanedioate(4-) + ATP + D-alanyl-D-alanine | intracellular | 6.3.2.10, 6.3.2.15 | Asuc_1936 or MetaCyc_GHDX_2016_MONOMER | -
MNXR614_i: D-alanine:D-alanine ligase (ADP-forming) | H(+) + D-alanyl-D-alanine + ADP + phosphate <-> 2 D-alanine zwitterion + ATP | intracellular | 6.3.2.4 | Asuc_1930 or MetaCyc_GHDX_2010_MONOMER | -
MNXR56012_i: UDP-N-acetylmuramoyl-L-alanyl-D-glutamyl-L-lysine:alanyl-D-alanine ligase (ADP-forming) | H(+) + ADP + UDP-N-acetyl-alpha-D-muramoyl-L-alanyl-gamma-D-glutamyl-L-lysyl-D-alanyl-D-alanine + phosphate <-> ATP + D-alanyl-D-alanine + UDP-N-acetylmuramoyl-L-alanyl-D-gamma-glutamyl-L-lysine(3-) | intracellular | 6.3.2.10 | Asuc_1936 | -
MNXR5186_i: UDP-N-acetylmuramoyl-L-alanyl-D-glutamate:(L)-meso-2,6-diaminoheptanedioate gamma-ligase (ADP-forming) | H(+) + UDP-N-acetylmuramoyl-L-alanyl-D-gamma-glutamyl-meso-2,6-diaminoheptanedioate(4-) + ADP + phosphate <-> ATP + meso-2,6-diaminopimelic acid dizwitterion + UDP-N-acetylmuramoyl-L-alanyl-D-glutamate(4-) | intracellular | 6.3.2.13 | Asuc_1937 or MetaCyc_GHDX_2017_MONOMER | -
MNXR5205_i: UDP-N-acetylmuramoyl-L-alanine:D-glutamate ligase(ADP-forming) | H(+) + ADP + phosphate + UDP-N-acetylmuramoyl-L-alanyl-D-glutamate(4-) <-> UDP-N-acetylmuramoyl-L-alaninate(3-) + ATP + D-glutamate | intracellular | 6.3.2.9 | Asuc_1934 or MetaCyc_GHDX_2014_MONOMER | -
MNXR55986_i: UDP-N-acetylmuramate:L-alanine ligase (ADP-forming) | H(+) + UDP-N-acetylmuramoyl-L-alaninate(3-) + ADP + phosphate <-> ATP + L-alanine zwitterion + UDP-N-acetyl-alpha-D-muramate | intracellular | 6.3.2.8 | Asuc_1931 or MetaCyc_GHDX_2011_MONOMER | -
MNXR56251_i: UDP-N-acetylmuramate:NADP+ oxidoreductase | H(+) + NADH(2-) + UDP-N-acetyl-3-O-(1-carboxylatovinyl)-alpha-D-glucosamine <-> UDP-N-acetyl-alpha-D-muramate + NAD(+) | intracellular | 1.1.1.158 | Asuc_0451 | -
MNXR55988_i: UDP-N-acetylmuramate:NADP+ oxidoreductase | H(+) + UDP-N-acetyl-3-O-(1-carboxylatovinyl)-alpha-D-glucosamine + NADPH <-> NADP(+) + UDP-N-acetyl-alpha-D-muramate | intracellular | 1.1.1.158 | Asuc_0451 or MetaCyc_GHDX_469_MONOMER | -
MNXR55984_i: UDP-N-acetyl-D-glucosamine:N-acetyl-alpha-D-muramyl(oyl-L-Ala-gamma-D-Glu-L-Lys-D-Ala-D-Ala)-diphosphoundecaprenol 4-beta-N-acetylglucosaminlytransferase | H(+) + undecaprenyldiphosphonato-N-acetyl-(N-acetylglucosaminyl)muramoyl-L-alanyl-gamma-D-glutamyl-L-lysyl-D-alanyl-D-alanine + UDP <-> undecaprenyldiphosphonato-N-acetylmuramoyl-L-alanyl-D-gamma-glutamyl-L-lysyl-D-alanyl-D-alanine + UDP-N-acetyl-alpha-D-glucosamine(2-) | intracellular | 2.4.1.227 | Asuc_1932 or MetaCyc_GHDX_2012_MONOMER | -
MNXR59903_i: UDPMurAc(oyl-L-Ala-D-gamma-Glu-L-Lys-D-Ala-D-Ala):undecaprenyl-phosphate phospho-N-acetylmuramoyl-pentapeptide-transferase | undecaprenyldiphosphonato-N-acetylmuramoyl-L-alanyl-D-gamma-glutamyl-L-lysyl-D-alanyl-D-alanine + UMP(2-) <-> UDP-N-acetyl-alpha-D-muramoyl-L-alanyl-gamma-D-glutamyl-L-lysyl-D-alanyl-D-alanine + ditrans,octacis-undecaprenyl phosphate | intracellular | 2.7.8.13 | Asuc_1935 | -
MNXR36199_i: UDP-N-acetylmuramoyl-L-alanyl-gamma-D-glutamyl-meso-2,6-diaminopimeloyl-D-alanyl-D-alanine:undecaprenyl-phosphate phospho-N-acetylmuramoyl-pentapeptide-transferase | UDP-N-acetylmuramoyl-L-alanyl-D-glutamyl-6-carboxy-L-lysyl-D-alanyl-D-alanine + ditrans,octacis-undecaprenyl phosphate <-> N-acetylmuramoyl-L-alanyl-D-glutamyl-meso-2,6-diaminopimelyl-D-alanyl-D-alanine-diphosphoundecaprenol + UMP(2-) | intracellular | 2.7.8.13 | Asuc_1935 or MetaCyc_GHDX_2015_MONOMER | -
MNXR55985_i: UDP-N-acetyl-D-glucosamine:undecaprenyl-diphospho-N-acetylmuramoyl-L-alanyl-gamma-D-glutamyl-meso-2,6-diaminopimeloyl-D-alanyl-D-alanine 4-beta-N-acetylglucosaminlytransferase | H(+) + N-acetylmuramoyl-L-alanyl-D-glutamyl-meso-2,6-diaminopimelyl-D-alanyl-D-alanine-diphosphoundecaprenyl-N-acetylglucosamine + UDP <-> N-acetylmuramoyl-L-alanyl-D-glutamyl-meso-2,6-diaminopimelyl-D-alanyl-D-alanine-diphosphoundecaprenol + UDP-N-acetyl-alpha-D-glucosamine(2-) | intracellular | 2.4.1.227 | Asuc_1932 or MetaCyc_GHDX_2012_MONOMER | -
MNXR55980_i: Phosphoenolpyruvate:UDP-N-acetyl-D-glucosamine 1-carboxyvinyl-transferase | UDP-N-acetyl-alpha-D-glucosamine(2-) + phosphoenolpyruvate <-> UDP-N-acetyl-3-O-(1-carboxylatovinyl)-alpha-D-glucosamine + phosphate | intracellular | 2.5.1.7 | Asuc_0792 or MetaCyc_GHDX_826_MONOMER | -

Genes: Asuc_1936, MetaCyc_GHDX_2016_MONOMER, Asuc_1937, MetaCyc_GHDX_2017_MONOMER, Asuc_1931, MetaCyc_GHDX_2011_MONOMER, Asuc_1934, MetaCyc_GHDX_2014_MONOMER, Asuc_1930, MetaCyc_GHDX_2010_MONOMER, Asuc_0792, MetaCyc_GHDX_826_MONOMER, Asuc_0451, MetaCyc_GHDX_469_MONOMER, Asuc_1932, MetaCyc_GHDX_2012_MONOMER, Asuc_1935, MetaCyc_GHDX_2015_MONOMER